Glycine, serine, alanine, and threonine metabolism in Escherichia coli KTE186
Subsystem of AGORA2 Escherichia coli KTE186, a genome-scale metabolic model of Escherichia coli KTE186, version 2.01. It holds 21 reactions and 38 genes.

1. aspartate kinase, irreversible (ASPKi)
   L-aspartate + ATP → 4-Phospho-L-aspartate + ADP  (cytosol)
   Genes: 1181732.3.2061.peg or 1181732.3.2152.peg or 1181732.3.2692.peg

2. aspartate-semialdehyde dehydrogenase (ASAD), EC 1.2.1.11
   L-Aspartate 4-semialdehyde + NADP+ + phosphate ⇌ 4-Phospho-L-aspartate + H+ + NADPH  (cytosol)
   Genes: 1181732.3.1539_2.peg or 1181732.3.273_2.peg

3. Choline sulfate sulfohydrolase (CHOLSH), EC 3.1.6.6
   Choline sulfate + H2O → Choline + H+ + sulfate  (cytosol)
   Genes: A13I_RS16180

4. choline dehydrogenase (CHOLD), EC 1.1.1.-, 1.1.1.1
   Choline + NAD+ → betaine aldehyde + H+ + NADH  (cytosol)
   Genes: WP_001058819.1 or A13I_RS16650 or WP_000737366.1 or WP_000135343.1 or A13I_RS04350 or A13I_RS05570 or WP_001442090.1 or A13I_RS12485

5. homoserine dehydrogenase (NADH) (HSDx), EC 1.1.1.3
   L-homoserine + NAD+ ⇌ L-Aspartate 4-semialdehyde + H+ + NADH  (cytosol)
   Genes: 1181732.3.2061_1.peg or 1181732.3.2692_1.peg

6. homoserine dehydrogenase (NADPH) (HSDy), EC 1.1.1.3
   L-homoserine + NADP+ ⇌ L-Aspartate 4-semialdehyde + H+ + NADPH  (cytosol)
   Genes: 1181732.3.2061.peg or 1181732.3.2692.peg

7. homoserine kinase (HSK), EC 2.7.1.39
   ATP + L-homoserine → ADP + H+ + O-phosphonato-L-homoserine(2-)  (cytosol)
   Genes: 1181732.3.2693_6.peg

8. Threonine Synthase (THRS), EC 4.2.3.1
   H2O + O-phosphonato-L-homoserine(2-) → phosphate + L-threonine  (cytosol)
   Genes: 1181732.3.2694.peg

9. Threonine aldolase (THRAi)
   L-threonine → Acetaldehyde + Glycine  (cytosol)
   Genes: 1181732.3.3551.peg

10. glycine-cleavage complex (GCCa), EC 1.4.4.2
   Glycine + H+ + Lipoylprotein → S-Aminomethyldihydrolipoylprotein + CO2  (cytosol)
   Genes: A13I_RS20795

11. glycine cleavage complex (GCCb), EC 2.1.2.10
   S-Aminomethyldihydrolipoylprotein + 5,6,7,8-Tetrahydrofolate → Dihydrolipolprotein + 5,10-Methylenetetrahydrofolate + Ammonium  (cytosol)
   Genes: (A13I_RS20785 and A13I_RS20790) or (WP_001028626.1 or A13I_RS22655)

12. glycine-cleavage complex (GCCc), EC 1.8.1.4
   Dihydrolipolprotein + NAD+ → H+ + Lipoylprotein + NADH  (cytosol)
   Genes: A13I_RS11400 or (A13I_RS20795 and A13I_RS20790) or unknown genes and A13I_RS20790)

13. Glycine Hydroxymethyltransferase, Reversible (GHMT2r), EC 2.1.2.1
   L-serine + 5,6,7,8-Tetrahydrofolate ⇌ Glycine + H2O + 5,10-Methylenetetrahydrofolate  (cytosol)
   Genes: 1181732.3.485.peg

14. glycine C-acetyltransferase (GLYAT), EC 2.3.1.29
   Acetyl-CoA + Glycine ⇌ L-2-amino-3-oxobutanoic acid + CoA  (cytosol)
   Genes: 1181732.3.1076_5.peg or 1181732.3.1738_4.peg

15. L-threonine dehydrogenase (THRD), EC 1.1.1.103
   NAD+ + L-threonine → L-2-amino-3-oxobutanoic acid + H+ + NADH  (cytosol)
   Genes: 1181732.3.1737.peg

16. L-Threonine Deaminase (THRD_L), EC 4.3.1.19
   L-threonine → 2-Oxobutanoate + Ammonium  (cytosol)
   Genes: 1181732.3.1228_2.peg or 1181732.3.1887_3.peg

17. O-carbamoyl-L-serine ammonia-lyase (decarboxylating; pyruvate-forming) (OCSERAL)
   H2O + H+ + O-Carbamoyl-L-serine ⇌ CO2 + 2 Ammonium + Pyruvate  (cytosol)
   Genes: WP_000626404.1

18. 3-Phospho-D-glycerateNAD+ 2-oxidoreductase (PGCDr), EC 1.1.1.95
   3-Phospho-D-glycerate + NAD+ ⇌ 3-phosphonatooxypyruvate(3-) + H+ + NADH  (cytosol)
   Genes: 1181732.3.3810.peg or 1181732.3.723.peg

19. Phosphoserine Transaminase (PSERT), EC 2.6.1.52
   3-phosphonatooxypyruvate(3-) + L-glutamate → 2-Oxoglutarate + O-Phospho-L-serine  (cytosol)
   Genes: 1181732.3.3662_2.peg

20. Phosphoserine Phosphatase (L-Serine) (PSP_L), EC 3.1.3.3
   H2O + O-Phospho-L-serine → phosphate + L-serine  (cytosol)
   Genes: 1181732.3.2673_4.peg

21. d_Serine deaminase (SERD_D), EC 4.3.1.18
   D-serine → Ammonium + Pyruvate  (cytosol)
   Genes: WP_000426394.1 or A13I_RS23205

Genes: 1181732.3.1539_2.peg, 1181732.3.273_2.peg, 1181732.3.2061.peg, 1181732.3.2152.peg, 1181732.3.2692.peg, WP_001058819.1, A13I_RS16650, WP_000737366.1, WP_000135343.1, A13I_RS04350, A13I_RS05570, WP_001442090.1, A13I_RS12485, A13I_RS16180, A13I_RS20795, A13I_RS20785, A13I_RS20790, WP_001028626.1, A13I_RS22655, A13I_RS11400, 1181732.3.485.peg, 1181732.3.1076_5.peg, 1181732.3.1738_4.peg, 1181732.3.2061_1.peg, 1181732.3.2692_1.peg, 1181732.3.2693_6.peg, WP_000626404.1, 1181732.3.3810.peg, 1181732.3.723.peg, 1181732.3.3662_2.peg, 1181732.3.2673_4.peg, WP_000426394.1, A13I_RS23205, 1181732.3.3551.peg, 1181732.3.1737.peg, 1181732.3.1228_2.peg, 1181732.3.1887_3.peg, 1181732.3.2694.peg